# Microbial metabolism in diverse environments - Burkholderia sp. MS389 (part 2 of 3)
KEGG pathway burm01120
Organism: Burkholderia sp. MS389 (Prokaryotes > Bacteria > Betaproteobacteria > Burkholderia)
Derived from the reference map by orthology, which does not show that the pathway is active here.
Only part of this genome's gene assignments is listed here.

[Further reactions]
* 2-Hydroxy-5-methyl-cis,cis-muconate <=> 2-Oxo-5-methyl-cis-muconate (R05389, EC 5.3.2.6). Catalysed by 4-oxalocrotonate tautomerase: GJG85_20360, GJG85_27395, GJG85_28640, GJG85_34680.
* Acetoacetyl-CoA <=> (R)-3-Hydroxybutanoyl-CoA. (R)-3-Hydroxybutanoyl-CoA + NADP+ <=> Acetoacetyl-CoA + NADPH + H+ (R01977, EC 1.1.1.36). Catalysed by acetoacetyl-CoA reductase: GJG85_09225, phbB (GJG85_14700), phbB (GJG85_32460).
* (R)-3-Hydroxybutanoyl-CoA <=> Crotonoyl-CoA. (R)-3-Hydroxybutanoyl-CoA <=> Crotonoyl-CoA + H2O (R03027, EC 4.2.1.55). Catalysed by 3-hydroxybutyryl-CoA dehydratase: GJG85_31695.
* Crotonoyl-CoA <=> (2S)-Ethylmalonyl-CoA. (2S)-Ethylmalonyl-CoA + NADP+ <=> Crotonoyl-CoA + CO2 + NADPH + H+ (R09291, EC 1.3.1.85). Catalysed by crotonyl-CoA carboxylase/reductase: ccrA (GJG85_31710).
* Oxaloacetate + Acetyl-CoA <=> Citrate. Citrate + CoA <=> Acetyl-CoA + H2O + Oxaloacetate (R00351, EC 2.3.3.1, 2.3.3.5). Catalysed by citrate synthase: GJG85_13500, gltA (GJG85_29100), GJG85_29365; 2-methylcitrate synthase: prpC.
* Isocitrate <=> Oxalosuccinate. Isocitrate + NADP+ <=> Oxalosuccinate + NADPH + H+ (R01899, EC 1.1.1.42). Catalysed by isocitrate dehydrogenase: GJG85_13445, GJG85_13450.
* Oxalosuccinate <=> 2-Oxoglutarate. Oxalosuccinate <=> 2-Oxoglutarate + CO2 (R00268, EC 1.1.1.42). Catalysed by isocitrate dehydrogenase: GJG85_13445, GJG85_13450.
* 2-Oxoglutarate <=> L-Glutamate. L-Glutamate + NADP+ + H2O <=> 2-Oxoglutarate + Ammonia + NADPH + H+ (R00248, EC 1.4.1.13, 1.4.1.3). Catalysed by glutamate dehydrogenase (NAD(P)+): GJG85_03400; glutamate synthase (NADPH) large chain: GJG85_01955; glutamate synthase (NADPH) small chain: gltD (GJG85_01960).
* 5-Oxopentanoate <=> Glutarate. 5-Oxopentanoate + NAD+ + H2O <=> Glutarate + NADH + H+ (R02401, EC 1.2.1.20). Catalysed by succinate-semialdehyde dehydrogenase / glutarate-semialdehyde dehydrogenase: GJG85_18880, gabD (GJG85_23915), gabD (GJG85_29460), GJG85_32625, GJG85_32830.
* Glutaryl-CoA <=> Crotonoyl-CoA. Glutaryl-CoA + Electron-transferring flavoprotein <=> Crotonoyl-CoA + Reduced electron-transferring flavoprotein + CO2 (R02488, EC 1.3.8.6). Catalysed by glutaryl-CoA dehydrogenase: GJG85_04050, GJG85_29800.
* L-Lysine <=> D-Lysine (R00460, EC 5.1.1.10). Catalysed by amino-acid racemase: GJG85_11400.
* Delta1-Piperideine-2-carboxylate <=> L-Pipecolate. L-Pipecolate + NADP+ <=> Delta1-Piperideine-2-carboxylate + NADPH + H+ (R02203, EC 1.5.1.1, 1.5.1.21). Catalysed by delta1-piperideine-2-carboxylate reductase: GJG85_17465; 1-piperideine-2-carboxylate/1-pyrroline-2-carboxylate reductase [NAD(P)H]: GJG85_18620.
* L-2-Aminoadipate 6-semialdehyde <=> L-2-Aminoadipate (R13037). Catalysed by L-aminoadipate-semialdehyde dehydrogenase: GJG85_23475.
* trans-Cinnamate <=> cis-3-(3-Carboxyethenyl)-3,5-cyclohexadiene-1,2-diol. trans-Cinnamate + Oxygen + NADH + H+ <=> cis-3-(3-Carboxyethenyl)-3,5-cyclohexadiene-1,2-diol + NAD+ (R06783, EC 1.14.12.19). Catalysed by 3-phenylpropionate/trans-cinnamate dioxygenase ferredoxin reductase component: GJG85_14235, GJG85_20450; 3-phenylpropionate/trans-cinnamate dioxygenase ferredoxin component: GJG85_20510.
* trans-3-Hydroxycinnamate <=> trans-2,3-Dihydroxycinnamate. trans-3-Hydroxycinnamate + Oxygen + NADH + H+ <=> trans-2,3-Dihydroxycinnamate + H2O + NAD+ (R06787, EC 1.14.13.127). Catalysed by 3-(3-hydroxy-phenyl)propionate hydroxylase: GJG85_04070, GJG85_29755, GJG85_32615.
* Acetate <=> Acetyl-CoA. ATP + Acetate + CoA <=> AMP + Diphosphate + Acetyl-CoA (R00235, EC 6.2.1.1). Catalysed by acetyl-CoA synthetase: acs (GJG85_11675), GJG85_22095, acs (GJG85_22945), GJG85_30365.
* 10-Formyltetrahydrofolate <=> 5,10-Methenyltetrahydrofolate. 5,10-Methenyltetrahydrofolate + H2O <=> 10-Formyltetrahydrofolate + H+ (R01655, EC 3.5.4.9). Catalysed by methylenetetrahydrofolate dehydrogenase (NADP+) / methenyltetrahydrofolate cyclohydrolase: folD (GJG85_11385).
* 5,10-Methenyltetrahydrofolate <=> 5,10-Methylenetetrahydrofolate. 5,10-Methylenetetrahydrofolate + NADP+ <=> 5,10-Methenyltetrahydrofolate + NADPH (R01220, EC 1.5.1.5). Catalysed by methylenetetrahydrofolate dehydrogenase (NADP+) / methenyltetrahydrofolate cyclohydrolase: folD.
* 5,10-Methylenetetrahydrofolate <=> 5-Methyltetrahydrofolate. 5-Methyltetrahydrofolate + NAD+ <=> 5,10-Methylenetetrahydrofolate + NADH + H+ (R07168, EC 1.5.1.54). Catalysed by methylenetetrahydrofolate reductase (NADH): metF (GJG85_01280).
* Nicotinate <=> 6-Hydroxynicotinate. Nicotinate + H2O + 2 Ferricytochrome <=> 6-Hydroxynicotinate + 2 Ferrocytochrome + 2 H+ (R09473, EC 1.17.2.1). Catalysed by nicotinate dehydrogenase subunit A: GJG85_34310; nicotinate dehydrogenase subunit B: GJG85_34315.
* Maleic acid <=> Fumarate (R01087, EC 5.2.1.1). Catalysed by maleate isomerase: GJG85_33060.
* (2R)-3-Sulfolactate <=> 3-Sulfopyruvate. (2R)-3-Sulfolactate + NAD+ <=> 3-Sulfopyruvate + NADH + H+ (R07136, EC 1.1.1.37). Catalysed by malate dehydrogenase: GJG85_29065.
* D-Galactonate <=> 2-Dehydro-3-deoxy-D-galactonate. D-Galactonate <=> 2-Dehydro-3-deoxy-D-galactonate + H2O (R03033, EC 4.2.1.6). Catalysed by galactonate dehydratase: dgoD (GJG85_14165).
* 3-Oxopropanoate <=> Acetyl-CoA. 3-Oxopropanoate + CoA + NAD+ <=> Acetyl-CoA + CO2 + NADH + H+ (R00705, EC 1.2.1.18, 1.2.1.27). Catalysed by malonate-semialdehyde dehydrogenase (acetylating) / methylmalonate-semialdehyde dehydrogenase: mmsA (GJG85_07190), mmsA (GJG85_17025), mmsA (GJG85_18415), mmsA (GJG85_22090).
* 3-Oxopropanoate <=> Acetyl-CoA. 3-Oxopropanoate + CoA + NADP+ <=> Acetyl-CoA + CO2 + NADPH + H+ (R00706, EC 1.2.1.18). Catalysed by malonate-semialdehyde dehydrogenase (acetylating) / methylmalonate-semialdehyde dehydrogenase: mmsA.
* (S)-Malate <=> Pyruvate + CO2. (S)-Malate + NADP+ <=> Pyruvate + CO2 + NADPH + H+ (R00216, EC 1.1.1.40). Catalysed by malate dehydrogenase (oxaloacetate-decarboxylating)(NADP+): GJG85_01490, GJG85_03225, GJG85_26940.
* Thiosulfate <=> Sulfate. Thiosulfate + 5 H2O + 8 Ferricytochrome c <=> 2 Sulfate + 8 Ferrocytochrome c + 10 H+ (R10151). Catalysed by sulfane dehydrogenase subunit SoxC: soxC (GJG85_33140); S-disulfanyl-L-cysteine oxidoreductase SoxD: GJG85_33145.
* Anthranilate <=> Catechol. Anthranilate + Oxygen + NADH + H+ <=> Catechol + Ammonia + CO2 + NAD+ (R00823, EC 1.14.12.1). Catalysed by anthranilate 1,2-dioxygenase large subunit: GJG85_28270; anthranilate 1,2-dioxygenase small subunit: GJG85_28275.
* Anthranilate <=> Catechol. Anthranilate + Oxygen + NADPH + H+ <=> Catechol + Ammonia + CO2 + NADP+ (R00825, EC 1.14.12.1). Catalysed by anthranilate 1,2-dioxygenase large subunit: GJG85_28270; anthranilate 1,2-dioxygenase small subunit: GJG85_28275.
* Salicylate <=> 2,5-Dihydroxybenzoate. Salicylate + NADH + Oxygen + H+ <=> 2,5-Dihydroxybenzoate + NAD+ + H2O (R07709, EC 1.14.13.172). Catalysed by salicylate 5-hydroxylase large subunit: GJG85_21560; salicylate 5-hydroxylase small subunit: GJG85_21555.
* Salicylate <=> 2,5-Dihydroxybenzoate. Salicylate + NADPH + Oxygen + H+ <=> 2,5-Dihydroxybenzoate + NADP+ + H2O (R07710, EC 1.14.13.172). Catalysed by salicylate 5-hydroxylase large subunit: GJG85_21560; salicylate 5-hydroxylase small subunit: GJG85_21555.
* Acetaldehyde <=> Acetate. Acetaldehyde + NAD+ + H2O <=> Acetate + NADH + H+ (R00710, EC 1.2.1.3). Catalysed by aldehyde dehydrogenase (NAD+): GJG85_09070, GJG85_12805, GJG85_20205, GJG85_32910.
* Glycolate <=> Glyoxylate. Glycolate + NADP+ <=> Glyoxylate + NADPH + H+ (R00465, EC 1.1.1.79). Catalysed by glyoxylate/hydroxypyruvate/2-ketogluconate reductase: GJG85_05480, GJG85_08935; glyoxylate/hydroxypyruvate reductase: GJG85_15685, GJG85_32845.
* Glycolate <=> Glyoxylate. Glycolate + Oxygen <=> Glyoxylate + Hydrogen peroxide (R00475, EC 1.1.3.15). Catalysed by glycolate dehydrogenase FAD-linked subunit: GJG85_03720, glcD (GJG85_25320); glycolate dehydrogenase FAD-binding subunit: glcE (GJG85_03715), glcE (GJG85_25325); glycolate dehydrogenase iron-sulfur subunit: glcF (GJG85_03710), glcF (GJG85_25330).
* Glycolate <=> Glyoxylate. Glycolate + Acceptor <=> Glyoxylate + Reduced acceptor (R00476, EC 1.1.99.14). Catalysed by glycolate dehydrogenase FAD-linked subunit: GJG85_03720, glcD; glycolate dehydrogenase FAD-binding subunit: glcE; glycolate dehydrogenase iron-sulfur subunit: glcF.
* Glycolate <=> Glyoxylate. Glycolate + NAD+ <=> Glyoxylate + NADH + H+ (R00717, EC 1.1.1.29). Catalysed by glycerate dehydrogenase: GJG85_08595.
* Succinate <=> Succinyl-CoA. Succinyl-CoA + Acetate <=> Acetyl-CoA + Succinate (R10343, EC 2.8.3.18). Catalysed by succinyl-CoA:acetate CoA-transferase: GJG85_17415.
* Fumarate + Acetoacetate <=> 4-Fumarylacetoacetate. Acetoacetate + Fumarate <=> 4-Fumarylacetoacetate + H2O (R01364, EC 3.7.1.2). Catalysed by fumarylacetoacetase: fahA (GJG85_04090); fumarylacetoacetate (FAA) hydrolase: GJG85_15400.
* (S)-Malate <=> Glyoxylate. (S)-Malate + CoA <=> Acetyl-CoA + H2O + Glyoxylate (R00472, EC 2.3.3.9). Catalysed by malate synthase: GJG85_10805, GJG85_25340.
* Pyruvate <=> Phosphoenolpyruvate. ATP + Pyruvate <=> ADP + Phosphoenolpyruvate (R00200, EC 2.7.1.40). Catalysed by pyruvate kinase: pyk (GJG85_13970), pyk (GJG85_24025).
* Phosphoenolpyruvate <=> 3-Phosphonopyruvate (R00661, EC 5.4.2.9). Catalysed by phosphoenolpyruvate phosphomutase: aepX (GJG85_17385).
* 3-Phosphonopyruvate <=> Phosphonoacetaldehyde. 3-Phosphonopyruvate <=> Phosphonoacetaldehyde + CO2 (R04053, EC 4.1.1.82). Catalysed by phosphonopyruvate decarboxylase: aepY (GJG85_17380).
* Phosphonoacetaldehyde <=> Phosphonoacetate. Phosphonoacetaldehyde + NAD+ + H2O <=> Phosphonoacetate + NADH + H+ (R04251, EC 1.2.1.-). Catalysed by phosphonoacetaldehyde dehydrogenase: phnY (GJG85_00065), phnY (GJG85_23630).
* Phosphonoacetate <=> Acetate. Phosphonoacetate + H2O <=> Acetate + Orthophosphate (R00318, EC 3.11.1.2). Catalysed by phosphonoacetate hydrolase: phnA (GJG85_00070), phnA (GJG85_23635).
* Pyruvate <=> Acetyl-CoA. Pyruvate + CoA + NAD+ <=> Acetyl-CoA + CO2 + NADH + H+ (R00209, EC 1.2.1.104). Catalysed by pyruvate dehydrogenase E1 component: aceE (GJG85_11370), mdeB (GJG85_26445); dihydrolipoyl dehydrogenase: lpdA (GJG85_06180), lpdA (GJG85_07585), lpdA (GJG85_11360); pyruvate dehydrogenase E2 component (dihydrolipoyllysine-residue acetyltransferase): GJG85_09470, aceF (GJG85_11365), GJG85_29605.
* Pyruvate + Succinate semialdehyde <=> 2,4-Dihydroxyhept-2-enedioate. Succinate semialdehyde + Pyruvate <=> 2,4-Dihydroxyhept-2-enedioate (R01647, EC 4.1.2.52). Catalysed by 4-hydroxy-2-oxoheptanedioate aldolase: hpaI (GJG85_17905).
* Succinate semialdehyde <=> Succinate. Succinate semialdehyde + NAD+ + H2O <=> Succinate + NADH + H+ (R00713, EC 1.2.1.16). Catalysed by succinate-semialdehyde dehydrogenase / glutarate-semialdehyde dehydrogenase: GJG85_18880, gabD, GJG85_32625, GJG85_32830.
* Succinate semialdehyde <=> Succinate. Succinate semialdehyde + NADP+ + H2O <=> Succinate + NADPH + H+ (R00714, EC 1.2.1.16, 1.2.1.79). Catalysed by succinate-semialdehyde dehydrogenase / glutarate-semialdehyde dehydrogenase: GJG85_18880, gabD, GJG85_32625, GJG85_32830.
* (S)-3-Hydroxybutanoyl-CoA <=> Acetoacetyl-CoA. (S)-3-Hydroxybutanoyl-CoA + NADP+ <=> Acetoacetyl-CoA + NADPH + H+ (R01976, EC 1.1.1.157). Catalysed by 3-hydroxybutyryl-CoA dehydrogenase: GJG85_19585, GJG85_27445, GJG85_29890.
* 4-Methylcatechol <=> 3-Methyl-cis,cis-hexadienedioate. 4-Methylcatechol + Oxygen <=> 3-Methyl-cis,cis-hexadienedioate (R05299, EC 1.13.11.1). Catalysed by catechol 1,2-dioxygenase: catA.
* 3-Methyl-cis,cis-hexadienedioate <=> 3-Methylmuconolactone (R09229, EC 5.5.1.1). Catalysed by muconate cycloisomerase: GJG85_28255, GJG85_33460.
* Oxaloacetate <=> Phosphoenolpyruvate. GTP + Oxaloacetate <=> GDP + Phosphoenolpyruvate + CO2 (R00431, EC 4.1.1.32). Catalysed by phosphoenolpyruvate carboxykinase (GTP): GJG85_19050.
* Oxaloacetate <=> Phosphoenolpyruvate. ITP + Oxaloacetate <=> IDP + Phosphoenolpyruvate + CO2 (R00726, EC 4.1.1.32). Catalysed by phosphoenolpyruvate carboxykinase (GTP): GJG85_19050.
* L-Glutamate <=> L-Glutamine. 2 L-Glutamate + NADP+ <=> L-Glutamine + 2-Oxoglutarate + NADPH + H+ (R00114, EC 1.4.1.13). Catalysed by glutamate synthase (NADPH) large chain: GJG85_01955; glutamate synthase (NADPH) small chain: gltD.
* L-Glutamate <=> 2-Oxoglutarate. L-Glutamate + NAD+ + H2O <=> 2-Oxoglutarate + Ammonia + NADH + H+ (R00243, EC 1.4.1.2, 1.4.1.3). Catalysed by glutamate dehydrogenase (NAD(P)+): GJG85_03400; glutamate dehydrogenase: GJG85_20365.
* 2-Oxoglutarate <=> Succinyl-CoA. 2-Oxoglutarate + CoA + NAD+ <=> Succinyl-CoA + CO2 + NADH + H+ (R08549, EC 1.2.1.105). Catalysed by 2-oxoglutarate dehydrogenase E1 component: GJG85_07575; dihydrolipoyl dehydrogenase: lpdA; 2-oxoglutarate dehydrogenase E2 component (dihydrolipoamide succinyltransferase): odhB (GJG85_07580).
* 4-Aminobutanoate <=> Succinate semialdehyde. 4-Aminobutanoate + 2-Oxoglutarate <=> Succinate semialdehyde + L-Glutamate (R01648, EC 2.6.1.19). Catalysed by 4-aminobutyrate aminotransferase: GJG85_23910.
* L-Glutamate <=> L-Glutamyl-tRNA(Glu). tRNA(Glu) + L-Glutamate + ATP <=> L-Glutamyl-tRNA(Glu) + Diphosphate + AMP (R05578, EC 6.1.1.17). Catalysed by glutamyl-tRNA synthetase: GJG85_10860.
* L-Glutamyl-tRNA(Glu) <=> (S)-4-Amino-5-oxopentanoate. L-Glutamyl-tRNA(Glu) + NADPH + H+ <=> (S)-4-Amino-5-oxopentanoate + tRNA(Glu) + NADP+ (R04109, EC 1.2.1.70). Catalysed by glutamyl-tRNA reductase: GJG85_02580.
* (S)-4-Amino-5-oxopentanoate <=> 5-Aminolevulinate. 5-Aminolevulinate <=> (S)-4-Amino-5-oxopentanoate (R02272, EC 5.4.3.8). Catalysed by glutamate-1-semialdehyde 2,1-aminomutase: hemL (GJG85_04720), GJG85_25130.
* 5-Aminolevulinate <=> Porphobilinogen. 2 5-Aminolevulinate <=> Porphobilinogen + 2 H2O (R00036, EC 4.2.1.24). Catalysed by porphobilinogen synthase: hemB (GJG85_01835).
* Porphobilinogen <=> Hydroxymethylbilane. 4 Porphobilinogen + H2O <=> Hydroxymethylbilane + 4 Ammonia (R00084, EC 2.5.1.61). Catalysed by hydroxymethylbilane synthase: hemC (GJG85_12840).
* Hydroxymethylbilane <=> Uroporphyrinogen III. Hydroxymethylbilane <=> Uroporphyrinogen III + H2O (R03165, EC 4.2.1.75). Catalysed by uroporphyrinogen III methyltransferase / synthase: hemDX (GJG85_12835).
* Uroporphyrinogen III <=> Precorrin 2. 2 S-Adenosyl-L-methionine + Uroporphyrinogen III <=> 2 S-Adenosyl-L-homocysteine + Precorrin 2 (R03194, EC 2.1.1.107). Catalysed by uroporphyrin-III C-methyltransferase: cobA (GJG85_08420), cobA (GJG85_13090), cobA (GJG85_19470); uroporphyrinogen III methyltransferase / synthase: hemDX.
* Isocitrate <=> Glyoxylate. Isocitrate <=> Succinate + Glyoxylate (R00479, EC 4.1.3.1). Catalysed by isocitrate/methylisocitrate lyase: aceA, GJG85_19055.
* 3-Phospho-D-glycerate <=> 3-Phosphonooxypyruvate. 3-Phospho-D-glycerate + NAD+ <=> 3-Phosphonooxypyruvate + NADH + H+ (R01513, EC 1.1.1.95). Catalysed by D-3-phosphoglycerate dehydrogenase / 2-oxoglutarate reductase: GJG85_00015, GJG85_19600.
* D-Glyceraldehyde 3-phosphate <=> 3-Phospho-D-glycerate. D-Glyceraldehyde 3-phosphate + NADP+ + H2O <=> 3-Phospho-D-glycerate + NADPH + H+ (R01058, EC 1.2.1.9). Catalysed by glyceraldehyde-3-phosphate dehydrogenase (NADP+): GJG85_26825.
* Glycerone phosphate <=> Methylglyoxal. Glycerone phosphate <=> Methylglyoxal + Orthophosphate (R01016, EC 4.2.3.3). Catalysed by methylglyoxal synthase: GJG85_12205.
* D-Ribose 5-phosphate <=> 5-Phospho-alpha-D-ribose 1-diphosphate. ATP + D-Ribose 5-phosphate <=> AMP + 5-Phospho-alpha-D-ribose 1-diphosphate (R01049, EC 2.7.6.1). Catalysed by ribose-phosphate pyrophosphokinase: prs (GJG85_14860).
* N6-Hydroxy-L-lysine <=> N6-Acetyl-N6-hydroxy-L-lysine. Acetyl-CoA + N6-Hydroxy-L-lysine <=> CoA + N6-Acetyl-N6-hydroxy-L-lysine (R03168, EC 2.3.1.102). Catalysed by acetyl CoA:N6-hydroxylysine acetyl transferase: GJG85_08350, GJG85_08370.
* D-Lysine <=> 6-Amino-2-oxohexanoate. D-Lysine + 2-Oxo acid <=> 6-Amino-2-oxohexanoate + D-Amino acid (R02851, EC 2.6.1.21). Catalysed by D-alanine transaminase: GJG85_15295.
* Delta1-Piperideine-2-carboxylate <=> L-Pipecolate. L-Pipecolate + NAD+ <=> Delta1-Piperideine-2-carboxylate + NADH + H+ (R02201, EC 1.5.1.1). Catalysed by 1-piperideine-2-carboxylate/1-pyrroline-2-carboxylate reductase [NAD(P)H]: GJG85_18620.
* L-Serine <=> O-Acetyl-L-serine. L-Serine + Acetyl-CoA <=> O-Acetyl-L-serine + CoA (R00586, EC 2.3.1.30). Catalysed by serine O-acetyltransferase: cysE (GJG85_11105), GJG85_25735, GJG85_27010.
* L-Serine <=> 5,10-Methylenetetrahydromethanopterin. L-Serine + 5,6,7,8-Tetrahydromethanopterin <=> 5,10-Methylenetetrahydromethanopterin + Glycine + H2O (R09099, EC 2.1.2.1). Catalysed by glycine hydroxymethyltransferase: GJG85_03995, GJG85_22700.
* 2-Phospho-D-glycerate <=> 3-Phospho-D-glycerate (R01518, EC 5.4.2.11). Catalysed by 2,3-bisphosphoglycerate-dependent phosphoglycerate mutase: gpmA (GJG85_15125); 2,3-bisphosphoglycerate-dependent phosphoglycerate mutase: GJG85_03485.
* alpha-D-Glucose 6-phosphate <=> beta-D-Fructose 6-phosphate (R02740, EC 5.3.1.9). Catalysed by glucose-6-phosphate isomerase: GJG85_10135.
* Toluate <=> cis-1,2-Dihydroxy-4-methylcyclohexa-3,5-diene-1-carboxylate. Toluate + Oxygen + NADPH + H+ <=> cis-1,2-Dihydroxy-4-methylcyclohexa-3,5-diene-1-carboxylate + NADP+ (R05291, EC 1.14.12.-). Catalysed by benzoate/toluate 1,2-dioxygenase subunit alpha: GJG85_33450; benzoate/toluate 1,2-dioxygenase subunit beta: benB.
* cis-1,2-Dihydroxy-4-methylcyclohexa-3,5-diene-1-carboxylate <=> 4-Methylcatechol. cis-1,2-Dihydroxy-4-methylcyclohexa-3,5-diene-1-carboxylate + NADP+ <=> 4-Methylcatechol + CO2 + NADPH + H+ (R05293, EC 1.3.1.67). Catalysed by dihydroxycyclohexadiene carboxylate dehydrogenase: GJG85_33435.
* Homogentisate <=> 4-Maleylacetoacetate. Homogentisate + Oxygen <=> 4-Maleylacetoacetate (R02519, EC 1.13.11.5). Catalysed by homogentisate 1,2-dioxygenase: GJG85_04085.
* 4-Maleylacetoacetate <=> 4-Fumarylacetoacetate (R03181, EC 5.2.1.2). Catalysed by maleylacetoacetate isomerase: maiA (GJG85_14900).
* 3-Fumarylpyruvate <=> Fumarate + Pyruvate. 3-Fumarylpyruvate + H2O <=> Fumarate + Pyruvate (R01085, EC 3.7.1.20). Catalysed by fumarylpyruvate hydrolase: GJG85_19495.
* 4-Hydroxybenzoate <=> Phenol. 4-Hydroxybenzoate <=> Phenol + CO2 (R01238, EC 4.1.1.61). Catalysed by flavin prenyltransferase: GJG85_02560.
* 3,4-Dihydroxybenzoate <=> 3-Carboxy-cis,cis-muconate. 3,4-Dihydroxybenzoate + Oxygen <=> 3-Carboxy-cis,cis-muconate (R01631, EC 1.13.11.3). Catalysed by protocatechuate 3,4-dioxygenase, alpha subunit: pcaG (GJG85_17620); protocatechuate 3,4-dioxygenase, beta subunit: pcaH (GJG85_17625).
* Formate <=> CO2. Formate + NAD+ <=> H+ + CO2 + NADH (R00519, EC 1.17.1.9). Catalysed by formate dehydrogenase: GJG85_33885; formate dehydrogenase major subunit: GJG85_05110, fdnG (GJG85_29325); formate dehydrogenase subunit delta: GJG85_05105.
* 4-Hydroxybenzoate <=> 3,4-Dihydroxybenzoate. 4-Hydroxybenzoate + Oxygen + NADPH + H+ <=> 3,4-Dihydroxybenzoate + NADP+ + H2O (R01298, EC 1.14.13.2). Catalysed by p-hydroxybenzoate 3-monooxygenase: pobA (GJG85_25755).
* Benzoate <=> (1R,6S)-1,6-Dihydroxycyclohexa-2,4-diene-1-carboxylate. Benzoate + NADPH + H+ + Oxygen <=> (1R,6S)-1,6-Dihydroxycyclohexa-2,4-diene-1-carboxylate + NADP+ (R05622, EC 1.14.12.10). Catalysed by benzoate/toluate 1,2-dioxygenase subunit alpha: GJG85_33450; benzoate/toluate 1,2-dioxygenase subunit beta: benB.
* 2,3-Dihydroxytoluene <=> 2-Hydroxy-6-keto-2,4-heptadienoate. 2,3-Dihydroxytoluene + Oxygen <=> 2-Hydroxy-6-keto-2,4-heptadienoate (R04089, EC 1.13.11.2). Catalysed by catechol 2,3-dioxygenase: GJG85_32600.
* Methylamine <=> Formaldehyde. Methylamine + H2O + 2 Amicyanin <=> Formaldehyde + Ammonia + 2 Reduced amicyanin + 2 H+ (R00606, EC 1.4.9.1). Catalysed by methylamine dehydrogenase light chain: GJG85_22575; methylamine dehydrogenase heavy chain: GJG85_22590.
* Formaldehyde <=> Formate. Formaldehyde + NAD+ + H2O <=> Formate + NADH + H+ (R00604, EC 1.2.1.46). Catalysed by glutathione-independent formaldehyde dehydrogenase: fdhA (GJG85_22745).
* S-(Hydroxymethyl)glutathione <=> S-Formylglutathione. S-(Hydroxymethyl)glutathione + NAD+ <=> S-Formylglutathione + NADH + H+ (R06983, EC 1.1.1.284). Catalysed by S-(hydroxymethyl)glutathione dehydrogenase / alcohol dehydrogenase: GJG85_13835.
* S-Formylglutathione <=> Formate. S-Formylglutathione + H2O <=> Formate + Glutathione (R00527, EC 3.1.2.12). Catalysed by S-formylglutathione hydrolase: fghA (GJG85_13830).
* 3-Hydroxybenzaldehyde <=> 3-Hydroxybenzoate. 3-Hydroxybenzaldehyde + NAD+ + H2O <=> 3-Hydroxybenzoate + NADH + H+ (R07667, EC 1.2.1.28). Catalysed by benzaldehyde dehydrogenase (NAD): GJG85_13730, GJG85_33490.
* 4-Hydroxybenzaldehyde <=> 4-Hydroxybenzoate. 4-Hydroxybenzaldehyde + NAD+ + H2O <=> 4-Hydroxybenzoate + NADH + H+ (R01293, EC 1.2.1.28). Catalysed by benzaldehyde dehydrogenase (NAD): GJG85_13730, GJG85_33490.
* D-Gluconic acid <=> 6-Phospho-D-gluconate. ATP + D-Gluconic acid <=> ADP + 6-Phospho-D-gluconate (R01737, EC 2.7.1.12). Catalysed by gluconokinase: GJG85_03375.
* D-Gluconic acid <=> 2-Keto-D-gluconic acid. D-Gluconic acid + NADP+ <=> 2-Keto-D-gluconic acid + NADPH + H+ (R01739, EC 1.1.1.215). Catalysed by glyoxylate/hydroxypyruvate/2-ketogluconate reductase: GJG85_05480, GJG85_08935.
* D-Gluconic acid <=> 2-Keto-D-gluconic acid. D-Gluconic acid + FAD <=> 2-Keto-D-gluconic acid + FADH2 (R01741, EC 1.1.99.3). Catalysed by gluconate 2-dehydrogenase alpha chain: GJG85_17840; gluconate 2-dehydrogenase gamma chain: GJG85_17835; gluconate 2-dehydrogenase (acceptor) , cytochrome c subunit: GJG85_17845, GJG85_18875.
* L-Aspartate 4-semialdehyde <=> (2S,4S)-4-Hydroxy-2,3,4,5-tetrahydrodipicolinate. L-Aspartate 4-semialdehyde + Pyruvate <=> (2S,4S)-4-Hydroxy-2,3,4,5-tetrahydrodipicolinate + H2O (R10147, EC 4.3.3.7). Catalysed by 4-hydroxy-tetrahydrodipicolinate synthase: GJG85_11160, dapA (GJG85_15625), GJG85_25060, GJG85_30010, GJG85_30975.
* 5-Hydroxyectoine <=> (2S,3S)-2-Acetamido-3-hydroxy-4-aminobutyrate. 5-Hydroxyectoine + H2O <=> (2S,3S)-2-Acetamido-3-hydroxy-4-aminobutyrate (R13638, EC 3.5.4.44). Catalysed by ectoine hydrolase: doeA.
* (2S,3S)-2-Acetamido-3-hydroxy-4-aminobutyrate <=> 4-Amino-L-allothreonine. (2S,3S)-2-Acetamido-3-hydroxy-4-aminobutyrate + H2O <=> 4-Amino-L-allothreonine + Acetate (R13639, EC 3.5.1.125). Catalysed by N2-acetyl-L-2,4-diaminobutanoate deacetylase: doeB.
* 2-Oxohept-3-enedioate <=> 2,4-Dihydroxyhept-2-enedioate. 2-Oxohept-3-enedioate + H2O <=> 2,4-Dihydroxyhept-2-enedioate (R04132, EC 4.2.1.-). Catalysed by 2-oxo-hept-3-ene-1,7-dioate hydratase: hpaH (GJG85_17900).
* Pimeloyl-CoA <=> 6-Carboxyhex-2-enoyl-CoA. Pimeloyl-CoA + NAD+ <=> 6-Carboxyhex-2-enoyl-CoA + NADH + H+ (R05311, EC 1.3.1.62). Catalysed by pimeloyl-CoA dehydrogenase large subunit: GJG85_11905; pimeloyl-CoA dehydrogenase small subunit: GJG85_11900, GJG85_15225.
* 3-Hydroxypimeloyl-CoA <=> 3-Oxopimeloyl-CoA. 3-Hydroxypimeloyl-CoA + NAD+ <=> 3-Oxopimeloyl-CoA + NADH + H+ (R05305, EC 1.1.1.35). Catalysed by 3-hydroxyacyl-CoA dehydrogenase: GJG85_10080, GJG85_14425, GJG85_15235.
* 3-Oxopimeloyl-CoA <=> Glutaryl-CoA. 3-Oxopimeloyl-CoA + CoA <=> Glutaryl-CoA + Acetyl-CoA (R05586, EC 2.3.1.16). Catalysed by acetyl-CoA acyltransferase: GJG85_10070, GJG85_14420.
* Xanthine <=> Urate. Xanthine + NAD+ + H2O <=> Urate + NADH + H+ (R02103, EC 1.17.1.4). Catalysed by xanthine dehydrogenase YagR molybdenum-binding subunit: GJG85_15655; xanthine dehydrogenase YagS FAD-binding subunit: GJG85_15660; xanthine dehydrogenase small subunit: xdhA (GJG85_04150); xanthine dehydrogenase large subunit: xdhB (GJG85_04155).
* 5-Hydroxyisourate <=> 5-Hydroxy-2-oxo-4-ureido-2,5-dihydro-1H-imidazole-5-carboxylate. 5-Hydroxyisourate + H2O <=> 5-Hydroxy-2-oxo-4-ureido-2,5-dihydro-1H-imidazole-5-carboxylate (R06601, EC 3.5.2.17). Catalysed by 5-hydroxyisourate hydrolase: uraH (GJG85_10355).
* (S)-Allantoin <=> Allantoate. (S)-Allantoin + H2O <=> Allantoate (R02425, EC 3.5.2.5). Catalysed by allantoinase: puuE (GJG85_10395).
* Allantoate <=> (S)-Ureidoglycolate + Urea. Allantoate + H2O <=> (S)-Ureidoglycolate + Urea (R02422, EC 3.5.3.4). Catalysed by allantoicase: alc (GJG85_03290), alc (GJG85_10385).
* Urea <=> HCO3- + Ammonia. Urea + 2 H2O <=> HCO3- + 2 Ammonia (R13420, EC 3.5.1.5). Catalysed by urease subunit alpha: ureC (GJG85_04510); urease subunit beta: GJG85_04515; urease subunit gamma: ureA (GJG85_04520).
* Ammonia <=> L-Glutamine. ATP + L-Glutamate + Ammonia <=> ADP + Orthophosphate + L-Glutamine (R00253, EC 6.3.1.2). Catalysed by glutamine synthetase: glnA (GJG85_11435), GJG85_11510, GJG85_15860, GJG85_21475.
* (S)-Ureidoglycine <=> (S)-Ureidoglycolate. (S)-Ureidoglycine + H2O <=> (S)-Ureidoglycolate + Ammonia (R05554, EC 3.5.3.26). Catalysed by (S)-ureidoglycine aminohydrolase: GJG85_24335.
* (S)-Allantoin <=> (R)(-)-Allantoin (R03925, EC 5.1.99.3). Catalysed by allantoin racemase: GJG85_10400, GJG85_16985.
* Urate <=> 5-Hydroxyisourate. Urate + NADH + H+ + Oxygen <=> 5-Hydroxyisourate + NAD+ + H2O (R09514, EC 1.14.13.113). Catalysed by FAD-dependent urate hydroxylase: GJG85_27245.
* Acrylic acid <=> Acrylamide. Acrylic acid + Ammonia <=> Acrylamide + H2O (R05551, EC 3.5.1.4). Catalysed by amidase: GJG85_01285, GJG85_18280, GJG85_20110, GJG85_20395, GJG85_27000, GJG85_27370, GJG85_32810.
* Acrylamide <=> Acrylonitrile. Acrylamide <=> Acrylonitrile + H2O (R05379, EC 4.2.1.84). Catalysed by nitrile hydratase subunit alpha: nthA (GJG85_18265); nitrile hydratase subunit beta: nthB (GJG85_18260).
* Hydrogen sulfide <=> Polysulfide. n Hydrogen sulfide + n Quinone <=> Polysulfide + n Hydroquinone (R10152, EC 1.8.5.4). Catalysed by sulfide:quinone oxidoreductase: GJG85_09025.
* 3-Oxoadipate <=> 3-Oxoadipyl-CoA. Succinyl-CoA + 3-Oxoadipate <=> Succinate + 3-Oxoadipyl-CoA (R02990, EC 2.8.3.6). Catalysed by 3-oxoadipate CoA-transferase, alpha subunit: GJG85_25760; 3-oxoadipate CoA-transferase, beta subunit: GJG85_25765.
* Methanethiol <=> Hydrogen sulfide. Methanethiol + Oxygen + H2O <=> Hydrogen sulfide + Formaldehyde + Hydrogen peroxide (R01851, EC 1.8.3.4). Catalysed by methanethiol oxidase: GJG85_13685.
* Thiosulfate <=> Sulfite. Thiosulfate + Cyanide ion <=> Sulfite + Thiocyanate (R01931, EC 2.8.1.1). Catalysed by thiosulfate/3-mercaptopyruvate sulfurtransferase: GJG85_28780.
* D-Glucose 1-phosphate <=> UDP-glucose. UTP + D-Glucose 1-phosphate <=> Diphosphate + UDP-glucose (R00289, EC 2.7.7.9). Catalysed by UTP--glucose-1-phosphate uridylyltransferase: galU (GJG85_07230), galU (GJG85_29285), galU (GJG85_31570).
* UDP-glucose <=> UDP-glucuronate. UDP-glucose + H2O + 2 NAD+ <=> UDP-glucuronate + 2 NADH + 2 H+ (R00286, EC 1.1.1.22). Catalysed by UDPglucose 6-dehydrogenase: GJG85_05215, GJG85_28490.
* O-Phospho-L-serine <=> L-Serine. O-Phospho-L-serine + H2O <=> L-Serine + Orthophosphate (R00582, EC 3.1.3.3). Catalysed by phosphoserine phosphatase: serB (GJG85_09170).
* (R)-Lactate <=> Pyruvate. (R)-Lactate + NAD+ <=> Pyruvate + NADH + H+ (R00704, EC 1.1.1.28). Catalysed by D-lactate dehydrogenase: GJG85_04110.
* Ethanol <=> Acetaldehyde. Ethanol + NADP+ <=> Acetaldehyde + NADPH + H+ (R00746, EC 1.1.1.2). Catalysed by alcohol dehydrogenase (NADP+): GJG85_16475.
* Ethanol <=> Acetaldehyde. Ethanol + NAD+ <=> Acetaldehyde + NADH + H+ (R00754, EC 1.1.1.1). Catalysed by S-(hydroxymethyl)glutathione dehydrogenase / alcohol dehydrogenase: GJG85_13835; alcohol dehydrogenase, propanol-preferring: adhP (GJG85_19025), GJG85_32420.
* D-Fructose 1-phosphate <=> Glycerone phosphate. D-Fructose 1-phosphate <=> Glycerone phosphate + D-Glyceraldehyde (R02568, EC 4.1.2.13). Catalysed by fructose-bisphosphate aldolase, class II: GJG85_13965.
* alpha-D-Glucose <=> beta-D-Glucose (R01602, EC 5.1.3.3). Catalysed by aldose 1-epimerase: GJG85_03195, GJG85_32505, GJG85_34210.
